One subsystem of AGORA 1.03 Ruminococcus flavefaciens ATCC 19208, a genome-scale metabolic model of Ruminococcus flavefaciens ATCC 19208: 6 reactions and 2 genes.

1. arabinotriose arabinosidase
   Arabinotriose + 2 Water => 3 L-arabinose  (extracellular space)
   Genes: g.210295.CDS.881

2. Alpha-galactosidase (EC 3.2.1.22)
   Water + mannotriose (beta-1,4) <=> D-Galactose + Melibiose  (cytosol)
   Genes: g.210295.CDS.3062

3. a-galactosidase (stachyose)
   Water + Stachyose <=> D-Galactose + Raffinose  (cytosol)
   Genes: g.210295.CDS.3062

4. Raffinose galactohydrolase, EC 3.2.1, 3.2.1.22
   Water + Raffinose => D-Galactose + Sucrose  (cytosol)
   Genes: g.210295.CDS.3062

5. a-galactosidase (melibiose), EC 3.2.1.22
   Water + Melibiose => D-Galactose + D-glucose  (cytosol)
   Genes: g.210295.CDS.3062

6. Pectin degradation by extracellular endopolygalacturonase and pectinesterase, gut microbiota specific
   390 Water + proton + pectins => 390 D-Galacturonate + 195 methanol  (extracellular space)

Genes: g.210295.CDS.881, g.210295.CDS.3062

Subsystem: Plant polysaccharide degradation